KBase model GCF_000178115.2: Ubiquinone and other terpenoid-quinone biosynthesis
Organism: Ethanoligenens harbinense YUAN-3
11 reactions and 7 genes.
The model file names no subsystems; reactions are grouped by the subsystem or pathway that their identifiers have in BiGG, VMH, KEGG or MetaCyc, so a group may be only a fragment of its pathway.

- 2-Oxoglutarate + L-Tyrosine <=> L-Glutamate + p-hydroxyphenylpyruvate in the cytosol. L-Tyrosine:2-oxoglutarate aminotransferase (EC 2.6.1.1, 2.6.1.5, 2.6.1.57), encoded by (ETHHA_RS00680 and ETHHA_RS08705 and ETHHA_RS11130 and ETHHA_RS08685) or (ETHHA_RS11330 and ETHHA_RS13565 and ETHHA_RS07260).
- S-Adenosyl-L-methionine + 2-Octaprenyl-6-hydroxyphenol => S-Adenosyl-homocysteine + H+ + 2-Octaprenyl-6-methoxyphenol in the cytosol. S-adenosyl-L-methionine:3-(all-trans-octaprenyl)benzene-1,2-diol 2-O-methyltransferase (EC 2.1.1.222), no gene assigned.
- S-Adenosyl-L-methionine + 2-Octaprenyl-6-methoxy-1,4-benzoquinone => S-Adenosyl-homocysteine + H+ + 2-Octaprenyl-3-methyl-6-methoxy-1,4-benzoquinone in the cytosol. rxn03397_c0 (EC 2.1.1.201), no gene assigned.
- NADPH + O2 + H+ + 2-Octaprenyl-3-methyl-6-methoxy-1,4-benzoquinone => H2O + NADP + 2-Octaprenyl-3-methyl-5-hydroxy-6-methoxy-1,4-benzoquinone in the cytosol. 2-Octaprenyl-3-methyl-6-methoxy-1,4-benzoquinone ,NADPH2:oxygen oxidoreductase (EC 1.14.13.-), no gene assigned.
- S-Adenosyl-L-methionine + 2-Octaprenyl-3-methyl-5-hydroxy-6-methoxy-1,4-benzoquinone => S-Adenosyl-homocysteine + H+ + Ubiquinone-8 in the cytosol. 3-demethylubiquinone-9 3-o-methyltransferase (EC 2.1.1.64), no gene assigned.
- 4-Hydroxybenzoate + Farnesylfarnesylgeraniol => PPi + H+ + 3-Octaprenyl-4-hydroxybenzoate in the cytosol. all-trans-octaprenyl-diphosphate:4-hydroxybenzoate 3-octaprenyltransferase (EC 2.5.1.-, 2.5.1.39), no gene assigned.
- H+ + 3-Octaprenyl-4-hydroxybenzoate => CO2 + 2-Octaprenylphenol in the cytosol. 3-octaprenyl-4-hydroxybenzoate carboxy-lyase (EC 4.1.1.-), no gene assigned.
- Chorismate => Isochorismate in the cytosol. Chorismate hydroxymutase (EC 5.4.4.2, 5.4.99.6), no gene assigned.
- SHCHC => H2O + Succinylbenzoate in the cytosol. (1R,6R)-6-hydroxy-2-succinylcyclohexa-2,4-diene-1-carboxylate hydrolyase (2-succinylbenzoate-forming) (EC 4.2.1.113), no gene assigned.
- ATP + CoA + Succinylbenzoate => PPi + AMP + H+ + Succinylbenzoyl-CoA in the cytosol. O-Succinylbenzoate:CoA ligase (AMP-forming) (EC 6.2.1.26), no gene assigned.
- Succinylbenzoyl-CoA => CoA + 1-4-Dihydroxy-2-naphthoate in the cytosol. O-Succinylbenzoyl-CoA 1,4-dihydroxy-2-naphthoate-lyase (EC 4.1.3.36), no gene assigned.